L-tryptophan degradation X (mammalian, via tryptamine) in Phycisphaera mikurensis
Subsystem of Phycisphaera-mikurensis (paromita98/RECONSTRUCTION-OF-GENOME-SCALE-METABOLIC-MODEL), a genome-scale metabolic model of Phycisphaera mikurensis. It holds 41 reactions and 3 genes.

- H2O + NADP + 2,5-Dioxopentanoate ⇌ 2 H+ + 2-Oxoglutarate + NADPH in the cytosol. 2,5-dioxopentanoate:NADP+ 5-oxidoreductase (EC 1.2.1.26), encoded by NC_017080_1_1053940_1055418 or NC_017080_1_3040676_3042100.
- H2O + NAD + Acetaldehyde → 2 H+ + NADH + Acetate in the cytosol. Acetaldehyde:NAD+ oxidoreductase (EC 1.2.1.3, 1.1.1.70), encoded by NC_017080_1_3040676_3042100.
- 2 H+ + NADH + beta-Alanine ⇌ H2O + NAD + 3-Aminopropanal in the cytosol. 3-aminopropanal:NAD+ oxidoreductase (EC 1.2.1.3, 1.1.1.70), encoded by NC_017080_1_3040676_3042100.
- H2O + NAD + D-Glyceraldehyde → 2 H+ + NADH + Glycerate in the cytosol. D-Glyceraldehyde:NAD+ oxidoreductase (EC 1.2.1.3, 1.1.1.70), encoded by NC_017080_1_3040676_3042100.
- H2O + NADP + 4-Aminobutanal → 2 H+ + NADPH + GABA in the cytosol. 4-Aminobutyraldehyde:NAD+ oxidoreductase (EC 1.2.1.3, 1.1.1.70), encoded by NC_017080_1_3040676_3042100.
- H2O + O2 + Tryptamine → H2O2 + NH3 + Indoleacetaldehyde in the cytosol. Tryptamine:oxygen oxidoreductase(deaminating)(flavin-containing) (EC 1.4.3.4, 1.4.3.9), no gene assigned.
- H2O + NAD + Indoleacetaldehyde ⇌ 2 H+ + NADH + Indoleacetate in the cytosol. Indole-3-acetaldehyde:NAD+ oxidoreductase (EC 1.2.1.3, 1.1.1.70), encoded by NC_017080_1_3040676_3042100.
- H2O + O2 + Tyramine → H2O2 + NH3 + 4-Hydroxyphenylacetaldehyde in the cytosol. Tyramine:oxygen oxidoreductase(deaminating)(flavin-containing) (EC 1.4.3.4, 1.4.3.9), no gene assigned.
- H2O + O2 + Aminoacetone → H2O2 + NH3 + 2-Oxopropanal in the cytosol. Aminoacetone:oxygen oxidoreductase(deaminating)(flavin-containing) (EC 1.4.3.4, 1.4.3.9), no gene assigned.
- H2O + O2 + Arterenol → H2O2 + NH3 + 3,4-Dihydroxymandelaldehyde in the cytosol. 4-[(1R)-2-Amino-1-hydroxyethyl]-1,2-benzenediol:oxygen oxidoreductase(deaminating)(flavin-containing) (EC 1.4.3.4, 1.4.3.9), no gene assigned.
- H2O + NAD + 3,4-Dihydroxymandelaldehyde ⇌ 2 H+ + NADH + Dihydroxymandelic acid in the cytosol. 3,4-Dihydroxymandelaldehyde:NAD+ oxidoreductase (EC 1.2.1.3, 1.1.1.70), encoded by NC_017080_1_3040676_3042100.
- H2O + NAD + 4-Aminobutanal → 2 H+ + NADH + GABA in the cytosol. 4-aminobutanal:NAD+ 1-oxidoreductase (EC 1.2.1.3, 1.1.1.70), encoded by NC_017080_1_3040676_3042100.
- H2O + O2 + Phenethylamine → H2O2 + NH3 + alpha-Tolualdehyde in the cytosol. Phenethylamine:oxygen oxidoreductase (deaminating) (EC 1.4.3.4, 1.4.3.9), no gene assigned.
- H2O + O2 + Serotonin → H2O2 + NH3 + 5-Hydroxyindoleacetaldehyde in the cytosol. 5-Hydroxytryptamine:oxygen oxidoreductase(deaminating)(flavin-containing) (EC 1.4.3.4, 1.4.3.9), no gene assigned.
- H2O + NAD + 5-Hydroxyindoleacetaldehyde ⇌ 2 H+ + NADH + 5-Hydroxyindoleacetate in the cytosol. 5-Hydroxyindoleacetaldehyde:NAD+ oxidoreductase (EC 1.2.1.3, 1.1.1.70), encoded by NC_017080_1_3040676_3042100.
- H2O + O2 + L-Adrenaline → H2O2 + Methanamine + 3,4-Dihydroxymandelaldehyde in the cytosol. 4-[(1R)-1-Hydroxy-2-(methylamino)ethyl]-1,2-benzenediol:oxygen oxidoreductase(deaminating)(flavin-containing) (EC 1.4.3.4, 1.4.3.9), no gene assigned.
- H2O + NAD + 2-Propyn-1-al ⇌ 2 H+ + NADH + Propynoate in the cytosol. 2-Propyn-1-al:NAD+ oxidoreductase (EC 1.2.1.3, 1.1.1.70), encoded by NC_017080_1_3040676_3042100.
- 2 H2O + NAD + Glucurone → 3 H+ + NADH + D-Glucarate in the cytosol. D-Glucuronolactone:NAD+ oxidoreductase (EC 1.2.1.3, 1.1.1.70), encoded by NC_017080_1_3040676_3042100.
- H2O + NAD + 4-Trimethylammoniobutanal ⇌ 2 H+ + NADH + gamma-butyrobetaine in the cytosol. 4-Trimethylammoniobutanal:NAD+ 1-oxidoreductase (EC 1.2.1.47), encoded by NC_017080_1_3040676_3042103.
- H2O + NAD + 3-Oxo-2-methylpropanoate ⇌ 2 H+ + NADH + Methylmalonate in the cytosol. (S)-Methylmalonate semialdehyde:NAD+ oxidoreductase (EC 1.2.1.3, 1.1.1.70), encoded by NC_017080_1_3040676_3042100.
- H2O + O2 + N-Acetylputrescine → H2O2 + NH3 + N4-Acetylaminobutanal in the cytosol. N-Acetylputrescine:oxygen oxidoreductase(deaminating)(flavin-containing) (EC 1.4.3.4, 1.4.3.9), no gene assigned.
- H2O + NAD + N4-Acetylaminobutanal ⇌ 2 H+ + NADH + 4-Acetamidobutanoate in the cytosol. N4-Acetylaminobutanal:NAD+ oxidoreductase (EC 1.2.1.3, 1.1.1.70), encoded by NC_017080_1_3040676_3042100.
- H2O + NAD + Imidazole acetaldehyde ⇌ 2 H+ + NADH + 4-Imidazoleacetate in the cytosol. Imidazole acetaldehyde:NAD+ oxidoreductase (EC 1.2.1.3, 1.1.1.70), encoded by NC_017080_1_3040676_3042100.
- H2O + O2 + Dopamine → H2O2 + NH3 + Protocatechuatealdehyde in the cytosol. 4-(2-Aminoethyl)-1,2-benzenediol:oxygen oxidoreductase(deaminating)(flavin-containing) (EC 1.4.3.4, 1.4.3.9), no gene assigned.
- H2O + NAD + Protocatechuatealdehyde ⇌ 2 H+ + NADH + Homoprotocatechuate in the cytosol. 3,4-Dihydroxyphenylacetaldehyde:NAD+ oxidoreductase (EC 1.2.1.3, 1.1.1.70), encoded by NC_017080_1_3040676_3042100.
- H2O + NAD + 3alpha,7alpha-Dihydroxy-5beta-cholestan-26-al ⇌ 2 H+ + NADH + 3alpha,7alpha-Dihydroxy-5beta-cholestanate in the cytosol. 3alpha,7alpha-Dihydroxy-5beta-cholestan-26-al:NAD+ oxidoreductase (EC 1.2.1.3, 1.1.1.70), encoded by NC_017080_1_3040676_3042100.
- H2O + O2 + 3-Methylhistamine → H2O2 + NH3 + Methylimidazoleacetaldehyde in the cytosol. N-Methylhistamine:oxygen oxidoreductase (deaminating) (copper-containing) (EC 1.4.3.4, 1.4.3.9), no gene assigned.
- H2O + O2 + 3-Methoxytyramine → H2O2 + NH3 + 3-Methoxy-4-hydroxyphenylacetaldehyde in the cytosol. 3-Methoxytyramine:oxygen oxidoreductase (deaminating) (copper-containing) (EC 1.4.3.4, 1.4.3.9), no gene assigned.
- H2O + O2 + L-Normetanephrine → H2O2 + NH3 + 3-Methoxy-4-hydroxyphenylglycolaldehyde in the cytosol. L-Normetanephrine:oxygen oxidoreductase (deaminating) (copper-containing) (EC 1.4.3.4, 1.4.3.9), no gene assigned.
- H2O + NAD + 3-Methoxy-4-hydroxyphenylglycolaldehyde ⇌ 2 H+ + NADH + Vanillylmandelic acid in the cytosol. 3-Methoxy-4-hydroxyphenylglycolaldehyde:NAD+ oxidoreductase (EC 1.2.1.3, 1.1.1.70), encoded by NC_017080_1_3040676_3042100.
- H2O + O2 + L-Metanephrine → H2O2 + Methanamine + 3-Methoxy-4-hydroxyphenylglycolaldehyde in the cytosol. L-Metanephrine:oxygen oxidoreductase (deaminating) (flavin-containing) (EC 1.4.3.4, 1.4.3.9), no gene assigned.
- O2 + 3-Hydroxykynurenamine → H2O2 + NH3 + Quinoline-4,8-diol in the cytosol. 3-Hydroxykynurenamine:oxygen oxidoreductase(deaminating)(flavin-containing) (EC 1.4.3.4, 1.4.3.9), no gene assigned.
- O2 + 5-Hydroxykynurenamine → H2O2 + NH3 + Quinoline-4,6-diol in the cytosol. 5-Hydroxykynurenamine:oxygen oxidoreductase(deaminating)(flavin-containing) (EC 1.4.3.4, 1.4.3.9), no gene assigned.
- H2O + NAD + 2-Chloroethanal ⇌ 2 H+ + NADH + Chloroacetic acid in the cytosol. Chloroacetaldehyde:NAD+ oxidoreductase (EC 1.2.1.3, 1.1.1.70), encoded by NC_017080_1_3040676_3042100.
- H2O + NAD + Perillaldehyde ⇌ 2 H+ + NADH + Perillic acid in the cytosol. Aldehyde:NAD+ oxidoreductase (EC 1.2.1.3, 1.1.1.70), encoded by NC_017080_1_3040676_3042100.
- H2O + NAD + octanal ⇌ 2 H+ + NADH + octanoate in the cytosol. 1-octanal dehydrogenase (NAD+) (EC 1.2.1.3, 1.1.1.70), encoded by NC_017080_1_3040676_3042100.
- H2O + NAD + 1-Octanal ⇌ 2 H+ + NADH + octanoate in the cytosol. fatty aldehyde dehydrogenase (EC 1.2.1.3, 1.1.1.70), encoded by NC_017080_1_3040676_3042100.
- H2O + O2 + Didemethylcitalopram → H2O2 + NH3 + Citalopram aldehyde in the cytosol. didemethylcitalopram:oxygen oxidoreductase(deaminating)(flavin-containing) (EC 1.4.3.4, 1.4.3.9), no gene assigned.
- H2O + O2 + Citalopram → H2O2 + Citalopram aldehyde + (CH3)2NH in the cytosol. Citalopram:oxygen oxidoreductase(deaminating)(flavin-containing) (EC 1.4.3.4, 1.4.3.9), no gene assigned.
- H2O + O2 + Demethylcitalopram → H2O2 + Methanamine + Citalopram aldehyde in the cytosol. Demethylcitalopram:oxygen oxidoreductase(deaminating)(flavin-containing) (EC 1.4.3.4, 1.4.3.9), no gene assigned.
- H2O + NAD + 3-Butyn-1-al ⇌ 2 H+ + NADH + 3-Butynoate in the cytosol. 3-Butyn-1-al:NAD+ oxidoreductase (EC 1.2.1.3, 1.1.1.70), encoded by NC_017080_1_3040676_3042100.

Genes: NC_017080_1_1053940_1055418, NC_017080_1_3040676_3042100, NC_017080_1_3040676_3042103